Porphyrin and chlorophyll metabolism in Magnetospirillum magneticum (strain AMB-1 / ATCC 700264)
Subsystem of Path2Models BMID000000141680, a genome-scale metabolic model of Magnetospirillum magneticum (strain AMB-1 / ATCC 700264). It holds 46 reactions and 58 genes.
The model assigns no subsystems; reactions are grouped by the KEGG pathway of their KEGG reaction, so a group may be only a fragment of its pathway. Arrows are two-way because the pipeline did not curate directions.

- H(+) + glycine + succinyl-CoA(5-) ⇌ CoA + CO(2) + 5-aminolevulinate in the intracellular. succinyl-CoA:glycine C-succinyltransferase (decarboxylating) (EC 2.3.1.37), encoded by amb1683.
- H(+) + 2 H2O + porphobilinogen(1-) ⇌ 2 5-aminolevulinate in the intracellular. 5-aminolevulinate hydro-lyase (adding 5-aminolevulinate and cyclizing; porphobilinogen-forming) (EC 4.2.1.24), encoded by amb2563 or MetaCyc_GJNU_2593_MONOMER.
- 5-aminolevulinate ⇌ (S)-4-amino-5-oxopentanoic acid zwitterion in the intracellular. (S)-4-Amino-5-oxopentanoate 4,5-aminomutase (EC 5.4.3.8), encoded by MetaCyc_GJNU_317_MONOMER.
- H(+) + NADPH + L-glutamyl-tRNA(Glu) ⇌ (S)-4-amino-5-oxopentanoic acid zwitterion + NADP(+) + tRNA(Glu) in the intracellular. L-glutamate-semialdehyde: NADP+ oxidoreductase(L-glutamyl-tRNA(Glu)-forming) (EC 1.2.1.70), encoded by amb1617 or MetaCyc_GJNU_1635_MONOMER.
- H(+) + cobalt-precorrin-6A + NADPH ⇌ NADP(+) + cobalt-dihydro-precorrin 6 in the intracellular. R05812 (EC 1.3.1.54), encoded by amb2641.
- H(+) + H(+) + precorrin-6A + NADPH ⇌ NADP(+) + precorrin-6B in the intracellular. precorrin-6Y:NADP+ oxidoreductase (EC 1.3.1.54), encoded by amb2641.
- 2 H(+) + CO(2) + precorrin-8X(7-) + 2 S-adenosyl-L-homocysteine ⇌ 2 S-adenosyl-L-methionine + precorrin-6B in the intracellular. S-Adenosyl-L-methionine:1-precorrin-6Y C5,15-methyltransferase (C-12-decarboxylating) (EC 2.1.1.132), encoded by amb0296 or MetaCyc_GJNU_297_MONOMER.
- 2 CO(2) + 2 5'-deoxyadenosine + protoporphyrinogen(2-) + 2 L-methionine zwitterion ⇌ 2 S-adenosyl-L-methionine + coproporphyrinogen III(4-) in the intracellular. coproporphyrinogen-III:S-adenosyl-L-methionine oxidoreductase(decarboxylating) (EC 1.3.99.22), encoded by amb2698 or amb4500 or MetaCyc_GJNU_2728_MONOMER or MetaCyc_GJNU_4554_MONOMER.
- H(+) + 2 S-adenosyl-L-homocysteine + dihydrosirohydrochlorin ⇌ 2 S-adenosyl-L-methionine + uroporphyrinogen III(8-) in the intracellular. S-adenosyl-L-methionine:uroporphyrin-III C-methyltransferase (EC 2.1.1.107), encoded by amb0515 or amb1400 or amb3363.
- H(+) + S-adenosyl-L-homocysteine + cobalt-factor III ⇌ S-adenosyl-L-methionine + cobalt-sirohydrochlorin in the intracellular. S-adenosyl-L-methionine:cobalt-factor-II C20-methyltransferase (EC 2.1.1.151), encoded by amb0297.
- S-adenosyl-L-homocysteine + cobalt-precorrin 4 ⇌ S-adenosyl-L-methionine + cobalt-precorrin 3 in the intracellular. R05809 (EC 2.1.1.131), encoded by amb0298.
- H(+) + S-adenosyl-L-homocysteine + cobalt-precorrin 5 ⇌ S-adenosyl-L-methionine + cobalt-precorrin 4 in the intracellular. cobalt-precorrin-4 methyltransferase (EC 2.1.1.133), encoded by amb0514.
- H(+) + precorrin-3A(7-) + S-adenosyl-L-homocysteine ⇌ S-adenosyl-L-methionine + dihydrosirohydrochlorin in the intracellular. S-adenosyl-L-methionine:precorrin-4 C20-methyltransferase (EC 2.1.1.130), encoded by amb0297.
- 2 H(+) + precorrin-4(8-) + S-adenosyl-L-homocysteine ⇌ precorrin-3B(7-) + S-adenosyl-L-methionine in the intracellular. S-adenosyl-L-methionine:precorrin-3B C17-methyltransferase (EC 2.1.1.131), encoded by amb0298.
- H(+) + precorrin-5(8-) + S-adenosyl-L-homocysteine ⇌ precorrin-4(8-) + S-adenosyl-L-methionine in the intracellular. S-adenosyl-L-methionine:precorrin-4 C11 methyltransferase (EC 2.1.1.133), encoded by amb0514 or MetaCyc_GJNU_519_MONOMER.
- 2 H(+) + S-adenosyl-L-homocysteine + cobalt-precorrin-6A ⇌ S-adenosyl-L-methionine + Cobalt-precorrin 5B in the intracellular. S-adenosyl-L-methionine:cobalt-precorrin-5B (C1)-methyltransferase (EC 2.1.1.195), encoded by amb2642.
- H(+) + acetaldehyde + Cobalt-precorrin 5B ⇌ 2 H(+) + H2O + cobalt-precorrin 5 in the intracellular. cobalt-precorrin 5A acylhydrolase (EC 3.7.1.12), encoded by amb0298.
- H(+) + cobalt-sirohydrochlorin ⇌ Co(2+) + sirohydrochlorin in the intracellular. sirohydrochlorin cobalt-lyase (EC 4.99.1.3), encoded by amb0294 or amb3364.
- H2O + ATP + Co(2+) + hydrogenobyrinate a,c-diamide ⇌ 3 H(+) + ADP + phosphate + cob(II)yrinic acid a,c diamide(4-) in the intracellular. hydrogenobyrinic-acid-a,c-diamide:cobalt cobalt-ligase (ADP-forming) (EC 6.6.1.2), encoded by amb3915 or amb3916 or amb4427 or MetaCyc_GJNU_4480_MONOMER.
- 2 H(+) + 2 ADP + 2 L-glutamate + 2 phosphate + cob(II)yrinic acid a,c diamide(4-) ⇌ cob(II)yrinate(6-) + 2 H2O + 2 ATP + 2 L-glutamine zwitterion in the intracellular. cobyrinate:L-glutamine amido-ligase (ADP-forming) (EC 6.3.5.11), encoded by amb3622.
- cob(II)yrinate(6-) ⇌ cobalt-precorrin-8X in the intracellular. R05814 (EC 5.4.1.2), encoded by amb0295.
- 2 H2O + 2 ATP + 2 L-glutamine zwitterion + hydrogenobyrinate ⇌ 2 H(+) + 2 ADP + 2 L-glutamate + 2 phosphate + hydrogenobyrinate a,c-diamide in the intracellular. R05224 (EC 6.3.5.9), encoded by amb3622 or MetaCyc_GJNU_3665_MONOMER.
- ATP + L-glutamate + tRNA(Glu) ⇌ diphosphate(3-) + AMP + L-glutamyl-tRNA(Glu) in the intracellular. L-glutamate:tRNA(Glu) ligase (AMP-forming) (EC 6.1.1.17, 6.1.1.24), encoded by amb1235 or amb2803 or MetaCyc_GJNU_1251_MONOMER or MetaCyc_GJNU_2835_MONOMER.
- H2O + heme b + Farnesyl diphosphate ⇌ diphosphate(3-) + ferroheme o in the intracellular. protoheme IX farnesyltransferase (EC 2.5.1.-), encoded by amb0740 or amb2223 or MetaCyc_GJNU_748_MONOMER.
- ferroheme o ⇌ heme a in the intracellular. R07412, encoded by amb2219.
- H(+) + GTP + adenosylcobinamide phosphate(1-) ⇌ diphosphate(3-) + adenosylcobinamide-GDP in the intracellular. R05222 (EC 2.7.7.62), encoded by amb4425 or MetaCyc_GJNU_4478_MONOMER.
- H(+) + GMP(3-) + adenosylcobalamin ⇌ adenosylcobinamide-GDP + alpha-ribazole in the intracellular. R05223 (EC 2.7.8.26), encoded by MetaCyc_GJNU_3962_MONOMER.
- alpha-ribazole + phosphate ⇌ alpha-ribazole 5'-phosphate(2-) + H2O in the intracellular. R04594 (EC 3.1.3.73), no gene assigned.
- H(+) + alpha-ribazole 5'-phosphate(2-) + nicotinate ⇌ 5,6-dimethylbenzimidazole + nicotinate beta-D-ribonucleotide in the intracellular. Nicotinate-nucleotide:dimethylbenzimidazole phospho-D-ribosyltransferase (EC 2.4.2.21), encoded by amb0542 or MetaCyc_GJNU_3963_MONOMER.
- 4 H(+) + 4 ADP + adenosylcobyrate + 4 L-glutamate + 4 phosphate ⇌ adenosylcob(III)yrinate a,c-diamide + 4 H2O + 4 ATP + 4 L-glutamine zwitterion in the intracellular. R05225 (EC 6.3.5.10), encoded by amb0292 or MetaCyc_GJNU_293_MONOMER.
- H(+) + ATP + Cob(I)yrinate a,c diamide ⇌ adenosylcob(III)yrinate a,c-diamide + triphosphate(4-) in the intracellular. ATP:cob(I)yrinic acid-a,c-diamide Cobeta-adenosyltransferase (EC 2.5.1.17), encoded by amb4475.
- H(+) + cob(I)inamide + ATP ⇌ triphosphate(4-) + adenosylcobinamide in the intracellular. ATP:cobinamide Cobeta-adenosyltransferase (EC 2.5.1.17), encoded by amb4475 or MetaCyc_GJNU_4529_MONOMER.
- H(+) + ADP + adenosylcobinamide phosphate(1-) ⇌ ATP + adenosylcobinamide in the intracellular. R05221 (EC 2.7.1.156), encoded by amb4425.
- H(+) + GTP + adenosylcobinamide ⇌ H(+) + GDP(2-) + adenosylcobinamide phosphate(1-) in the intracellular. R06558 (EC 2.7.1.156), encoded by amb4425.
- H(+) + ADP + adenosylcobinamide phosphate(1-) + phosphate ⇌ (R)-1-ammoniopropan-2-yl phosphate(1-) + ATP + adenosylcobyrate in the intracellular. adenosylcobyric acid:(R)-1-aminopropan-2-yl phosphate ligase (EC 6.3.1.10), encoded by amb0293 or amb3812 or MetaCyc_GJNU_294_MONOMER.
- H(+) + adenosylcobinamide + ADP + phosphate ⇌ (2R)-2-hydroxypropylammonium + ATP + adenosylcobyrate in the intracellular. adenosylcobyric acid:(R)-1-aminopropan-2-ol ligase (ADP-forming) (EC 6.3.1.10), encoded by amb0293 or amb3812.
- H2O + adenosylcobinamide ⇌ (2R)-2-hydroxypropylammonium + adenosylcobyrate in the intracellular. adenosylcobinamide amidohydrolase (EC 3.5.1.90), encoded by amb0293 or amb3812.
- H(+) + ATP + cob(I)alamin ⇌ triphosphate(4-) + adenosylcobalamin in the intracellular. ATP:cob(I)alamin Co-beta-adenosyltransferase (EC 2.5.1.17), encoded by MetaCyc_GJNU_4529_MONOMER.
- 4 H(+) + uroporphyrinogen III(8-) ⇌ 4 CO(2) + coproporphyrinogen III(4-) in the intracellular. Uroporphyrinogen-III carboxy-lyase (EC 4.1.1.37), encoded by amb4550 or MetaCyc_GJNU_4604_MONOMER.
- 4 H(+) + uroporphyrinogen I ⇌ 4 CO(2) + coproporphyrinogen I in the intracellular. Uroporphyrinogen I carboxy-lyase (EC 4.1.1.37), encoded by amb4550 or MetaCyc_GJNU_4604_MONOMER.
- 2 H(+) + dioxygen + coproporphyrinogen III(4-) ⇌ 2 CO(2) + 2 H2O + protoporphyrinogen(2-) in the intracellular. Coproporphyrinogen:oxygen oxidoreductase(decarboxylating) (EC 1.3.3.3), encoded by amb2698 or amb4500 or MetaCyc_GJNU_2728_MONOMER or MetaCyc_GJNU_4554_MONOMER.
- 3 hydrogen peroxide + Protoporphyrin ⇌ protoporphyrinogen(2-) + 3 dioxygen in the intracellular. protoporphyrinogen-IX:oxygen oxidoreductase (EC 1.3.3.4), encoded by MetaCyc_GJNU_4606_MONOMER.
- H2O + uroporphyrinogen III(8-) ⇌ preuroporphyrinogen(8-) in the intracellular. Hydroxymethylbilane hydro-lyase(cyclizing) (EC 4.2.1.75), encoded by amb4421.
- H2O + 4 porphobilinogen(1-) ⇌ 4 NH4(+) + preuroporphyrinogen(8-) in the intracellular. porphobilinogen:(4-[2-carboxyethyl]-3-[carboxymethyl]pyrrol-2-yl)methyltransferase (hydrolysing) (EC 2.5.1.61, 4.2.1.24, 4.3.1.8), encoded by amb4420.
- 2 H(+) + heme b ⇌ Fe(2+) + Protoporphyrin in the intracellular. protoheme ferro-lyase (protoporphyrin-forming) (EC 4.99.1.1), encoded by amb4551 or MetaCyc_GJNU_4605_MONOMER.
- H(+) + precorrin-8X(7-) ⇌ hydrogenobyrinate in the intracellular. Precorrin 8X 11,12-methylmutase (EC 5.4.1.2), encoded by amb0295 or MetaCyc_GJNU_296_MONOMER.

Genes: amb1683, amb2698, amb4500, MetaCyc_GJNU_2728_MONOMER, MetaCyc_GJNU_4554_MONOMER, amb0740, amb2223, MetaCyc_GJNU_748_MONOMER, amb4551, MetaCyc_GJNU_4605_MONOMER, amb4550, MetaCyc_GJNU_4604_MONOMER, amb4421, amb0515, amb1400, amb3363, amb4420, amb2563, MetaCyc_GJNU_2593_MONOMER, amb1617, MetaCyc_GJNU_1635_MONOMER, amb1235, amb2803, MetaCyc_GJNU_1251_MONOMER, MetaCyc_GJNU_2835_MONOMER, amb0294, amb3364, amb0297, amb0298, amb0514, amb2641, MetaCyc_GJNU_519_MONOMER, amb0295, MetaCyc_GJNU_296_MONOMER, amb3622, MetaCyc_GJNU_3665_MONOMER, amb3915, amb3916, amb4427, MetaCyc_GJNU_4480_MONOMER, amb4475, amb0292, MetaCyc_GJNU_293_MONOMER, MetaCyc_GJNU_4529_MONOMER, amb4425, MetaCyc_GJNU_4478_MONOMER, amb0542, MetaCyc_GJNU_3963_MONOMER, amb2219, amb0293, amb3812, MetaCyc_GJNU_294_MONOMER, amb0296, MetaCyc_GJNU_297_MONOMER, amb2642, MetaCyc_GJNU_317_MONOMER, MetaCyc_GJNU_4606_MONOMER, MetaCyc_GJNU_3962_MONOMER